A KEGG organism pathway
Organism: Treponema pallidum subsp. pallidum DAL-1 (Prokaryotes > Bacteria > Spirochaetota > Treponema)
Projected from a reference pathway through KEGG orthologs, so not all of it need apply to this organism.

Reaction sequence 1 (genes listed for only part of it):
(1) Tetrahydrofolate <=> 5,10-Methylenetetrahydrofolate. 5,10-Methylenetetrahydrofolate + Glycine + H2O <=> Tetrahydrofolate + L-Serine (R00945, EC 2.1.2.1). Catalysed by glycine hydroxymethyltransferase: glyA (TPADAL_0329).
(2) 5,10-Methylenetetrahydrofolate <=> 5,10-Methenyltetrahydrofolate. 5,10-Methylenetetrahydrofolate + NADP+ <=> 5,10-Methenyltetrahydrofolate + NADPH (R01220, EC 1.5.1.5). Catalysed by methylenetetrahydrofolate dehydrogenase (NADP+) / methenyltetrahydrofolate cyclohydrolase: folD (TPADAL_0732).
(3) 5,10-Methenyltetrahydrofolate <=> 10-Formyltetrahydrofolate. 5,10-Methenyltetrahydrofolate + H2O <=> 10-Formyltetrahydrofolate + H+ (R01655, EC 3.5.4.9). Catalysed by methylenetetrahydrofolate dehydrogenase (NADP+) / methenyltetrahydrofolate cyclohydrolase: folD.
(4) 10-Formyltetrahydrofolate <=> Tetrahydrofolate. Reaction R00943. No gene is listed for this step.

Further reactions:
- 5,10-Methylenetetrahydrofolate <=> Tetrahydrofolate. 5,10-Methylenetetrahydrofolate + dUMP + NADPH + H+ <=> Tetrahydrofolate + dTMP + NADP+ (R06613, EC 2.1.1.148). Catalysed by thymidylate synthase (FAD): thyX (TPADAL_1007).
- Folinic acid => 5,10-Methenyltetrahydrofolate. ATP + Folinic acid + H+ <=> ADP + Orthophosphate + 5,10-Methenyltetrahydrofolate (R02301, EC 6.3.3.2). Catalysed by 5-formyltetrahydrofolate cyclo-ligase: TPADAL_0694.
- 10-Formyltetrahydrofolate => Tetrahydrofolate. L-Methionyl-tRNA + 10-Formyltetrahydrofolate <=> Tetrahydrofolate + N-Formylmethionyl-tRNA (R03940, EC 2.1.2.9). Catalysed by methionyl-tRNA formyltransferase: fmt (TPADAL_0756).

The pathway described above: One carbon pool by folate - Treponema pallidum subsp. pallidum DAL-1
KEGG pathway tpu00670
Class: Metabolism > Metabolism of cofactors and vitamins
